Path2Models BMID000000140623: D-Alanine metabolism
Organism: Ruegeria pomeroyi (strain ATCC 700808 / DSM 15171 / DSS-3)
3 reactions and 3 genes.
The model assigns no subsystems; reactions are grouped by the KEGG pathway of their KEGG reaction, so a group may be only a fragment of its pathway. Arrows are two-way because the pipeline did not curate directions.

reaction | equation | compartment | EC | gene rule | PMID
D-alanine:D-alanine ligase (ADP-forming) | H(+) + D-alanyl-D-alanine + ADP + phosphate <=> 2 D-alanine zwitterion + ATP | intracellular | 6.3.2.4 | SPO1201 | -
D-Alanine:2-oxoglutarate aminotransferase | pyruvate + D-glutamate <=> D-alanine zwitterion + 2-oxoglutarate | intracellular | 2.6.1.21 | SPO3604 | -
alanine racemase | D-alanine zwitterion <=> L-alanine zwitterion | intracellular | 5.1.1.1 | SPO2670 | -